bin20.fa_assembly.RAST.mdl (vicru93/Community-scale-metabolic-modelling-in-AD): Propanoate metabolism
Organism: an organism or community that the file does not name
9 reactions and 24 genes.
The model file names no subsystems; reactions are grouped by the subsystem or pathway that their identifiers have in BiGG, VMH, KEGG or MetaCyc, so a group may be only a fragment of its pathway.

- H+ + D-methylmalonyl-CoA -> CO2 + Propionyl-CoA in the cytosol. (S)-methylmalonyl-CoA carboxy-lyase (propanoyl-CoA-forming) (EC 4.1.1.94, 4.1.1.41, 7.2.4.3), encoded by bin20.fa_assembly.RAST.CDS.806.
- H2O + Oxaloacetate + Propionyl-CoA -> CoA + H+ + 2-Methylcitrate in the cytosol. propanoyl-CoA:oxaloacetate C-propanoyltransferase (thioester-hydrolysing, 1-carboxyethyl-forming) (EC 2.3.3.5, 4.1.3.31), encoded by bin20.fa_assembly.RAST.CDS.709_mRNA and bin20.fa_assembly.RAST.CDS.709.
- Phosphate + Propionyl-CoA <-> CoA + Propionyl phosphate in the cytosol. propanoyl-CoA:phosphate propanoyltransferase (EC 2.3.1.8, 2.3.1.222, 2.3.1.-), encoded by bin20.fa_assembly.RAST.CDS.1409 and bin20.fa_assembly.RAST.CDS.1023_mRNA and bin20.fa_assembly.RAST.CDS.1023 and bin20.fa_assembly.RAST.CDS.1409_mRNA.
- Glycerone-phosphate -> Phosphate + 2-Oxopropanal in the cytosol. glycerone-phosphate phosphate-lyase (methylglyoxal-forming) (EC 4.2.3.3), encoded by bin20.fa_assembly.RAST.CDS.1895_mRNA and bin20.fa_assembly.RAST.CDS.1895.
- NADPH + H+ + 2-Oxopropanal <-> NADP + Acetol in the cytosol. aldose reductase (methylglyoxal) (EC 1.1.1.-), encoded by bin20.fa_assembly.RAST.CDS.458_mRNA and bin20.fa_assembly.RAST.CDS.458.
- NADH + H+ + Propanal <-> NAD + Optal in the cytosol. Propane-1,3-diol:NAD+ 1-oxidoreductase (EC 1.1.1.1, 1.1.1.202), encoded by bin20.fa_assembly.RAST.CDS.1158_mRNA and bin20.fa_assembly.RAST.CDS.128_mRNA and bin20.fa_assembly.RAST.CDS.1158 and bin20.fa_assembly.RAST.CDS.2201 and bin20.fa_assembly.RAST.CDS.128.
- Acetate + Acetoacetyl-CoA -> Acetyl-CoA + Acetoacetate in the cytosol. Acetoacetyl-CoA:acetate CoA-transferase (EC 2.8.3.8, 2.8.3.-), encoded by bin20.fa_assembly.RAST.CDS.1520 and bin20.fa_assembly.RAST.CDS.1521_mRNA and bin20.fa_assembly.RAST.CDS.1520_mRNA and bin20.fa_assembly.RAST.CDS.1521.
- CoA + 2-Oxobutyrate + 2 Oxidizedferredoxin -> CO2 + H+ + Propionyl-CoA + 2 Reducedferredoxin in the cytosol. 2-oxobutanoate:ferredoxin 2-oxidoreductase (CoA-propanoylating) (EC 1.2.7.2, 1.2.7.1), encoded by bin20.fa_assembly.RAST.CDS.959_mRNA and bin20.fa_assembly.RAST.CDS.876 and bin20.fa_assembly.RAST.CDS.876_mRNA and bin20.fa_assembly.RAST.CDS.959.
- NH3 + 2-Oxobutyrate -> 1-Aminocyclopropane-1-carboxylate + H2O in the cytosol. 1-aminocyclopropane-1-carboxylate aminohydrolase (isomerizing) (EC 4.1.99.4, 3.5.99.7), no gene assigned.